# 2-Oxocarboxylic acid metabolism - Acinetobacter sp. BHS4
KEGG pathway acie01210
Organism: Acinetobacter sp. BHS4 (Prokaryotes > Bacteria > other Gammaproteobacteria > Acinetobacter)
Projected from a reference pathway through KEGG orthologs, so not all of it need apply to this organism.
Class: Pathway map

[Valine/isoleucine biosynthesis, pyruvate => valine / 2-oxobutanoate => isoleucine (module M00019, complete in this genome)]
Step 1: Pyruvate => (S)-2-Acetolactate. (S)-2-Acetolactate + CO2 <=> 2 Pyruvate (R00226, EC 2.2.1.6). Catalysed by acetolactate synthase I/II/III large subunit: KIP84_13730, KIP84_15865; acetolactate synthase I/III small subunit: ilvN (KIP84_15860).
Step 2: (S)-2-Acetolactate <=> 3-Hydroxy-3-methyl-2-oxobutanoic acid (R05071, EC 1.1.1.86). Catalysed by ketol-acid reductoisomerase: ilvC (KIP84_15855).
Step 3: 3-Hydroxy-3-methyl-2-oxobutanoic acid => (R)-2,3-Dihydroxy-3-methylbutanoate. (R)-2,3-Dihydroxy-3-methylbutanoate + NADP+ <=> 3-Hydroxy-3-methyl-2-oxobutanoic acid + NADPH + H+ (R04440, EC 1.1.1.86). Catalysed by ketol-acid reductoisomerase: ilvC.
Alternative to steps 2-3: (S)-2-Acetolactate => (R)-2,3-Dihydroxy-3-methylbutanoate. (R)-2,3-Dihydroxy-3-methylbutanoate + NADP+ <=> (S)-2-Acetolactate + NADPH + H+ (R04439, EC 1.1.1.86). Catalysed by ketol-acid reductoisomerase: ilvC.
Step 4: (R)-2,3-Dihydroxy-3-methylbutanoate => 3-Methyl-2-oxobutanoic acid. (R)-2,3-Dihydroxy-3-methylbutanoate <=> 3-Methyl-2-oxobutanoic acid + H2O (R04441, EC 4.2.1.9). Catalysed by dihydroxy-acid dehydratase: ilvD (KIP84_00130).
Step 5: 3-Methyl-2-oxobutanoic acid <=> L-Valine. L-Valine + 2-Oxoglutarate <=> 3-Methyl-2-oxobutanoic acid + L-Glutamate (R01214, EC 2.6.1.42). Catalysed by branched-chain amino acid aminotransferase: KIP84_02895.
Step 6: New starting compound: 2-Oxobutanoate => (S)-2-Aceto-2-hydroxybutanoate. Pyruvate + 2-Oxobutanoate <=> (S)-2-Aceto-2-hydroxybutanoate + CO2 (R08648, EC 2.2.1.6). Catalysed by acetolactate synthase I/II/III large subunit: KIP84_13730, KIP84_15865; acetolactate synthase I/III small subunit: ilvN.
Step 7: (S)-2-Aceto-2-hydroxybutanoate <=> (R)-3-Hydroxy-3-methyl-2-oxopentanoate (R05069, EC 1.1.1.86). Catalysed by ketol-acid reductoisomerase: ilvC.
Step 8: (R)-3-Hydroxy-3-methyl-2-oxopentanoate => (R)-2,3-Dihydroxy-3-methylpentanoate. (R)-2,3-Dihydroxy-3-methylpentanoate + NADP+ <=> (R)-3-Hydroxy-3-methyl-2-oxopentanoate + NADPH + H+ (R05068, EC 1.1.1.86). Catalysed by ketol-acid reductoisomerase: ilvC.
Step 9: (R)-2,3-Dihydroxy-3-methylpentanoate => (S)-3-Methyl-2-oxopentanoic acid. (R)-2,3-Dihydroxy-3-methylpentanoate <=> (S)-3-Methyl-2-oxopentanoic acid + H2O (R05070, EC 4.2.1.9). Catalysed by dihydroxy-acid dehydratase: ilvD.
Step 10: (S)-3-Methyl-2-oxopentanoic acid <=> L-Isoleucine. L-Isoleucine + 2-Oxoglutarate <=> (S)-3-Methyl-2-oxopentanoic acid + L-Glutamate (R02199, EC 2.6.1.42). Catalysed by branched-chain amino acid aminotransferase: KIP84_02895.

[Citrate cycle, first carbon oxidation, oxaloacetate => 2-oxoglutarate (module M00010, complete in this genome)]
Step 1: Oxaloacetate + Acetyl-CoA => Citrate. Citrate + CoA <=> Acetyl-CoA + H2O + Oxaloacetate (R00351, EC 2.3.3.1, 2.3.3.5). Catalysed by citrate synthase: gltA (KIP84_03985); 2-methylcitrate synthase: prpC (KIP84_18170).
Step 2: Citrate => Isocitrate. Citrate <=> cis-Aconitate + H2O (R01325, EC 4.2.1.3). Catalysed by aconitate hydratase 2 / 2-methylisocitrate dehydratase: KIP84_06670; aconitate hydratase A / 2-methylisocitrate dehydratase: acnA (KIP84_15815). Then: Isocitrate <=> cis-Aconitate + H2O (R01900, EC 4.2.1.3). Catalysed by aconitate hydratase 2 / 2-methylisocitrate dehydratase: KIP84_06670; aconitate hydratase A / 2-methylisocitrate dehydratase: acnA. Alternatively: Citrate <=> Isocitrate (R01324, EC 4.2.1.3). Catalysed by aconitate hydratase 2 / 2-methylisocitrate dehydratase: KIP84_06670; aconitate hydratase A / 2-methylisocitrate dehydratase: acnA.
Step 3: Isocitrate => 2-Oxoglutarate. Isocitrate + NADP+ <=> Oxalosuccinate + NADPH + H+ (R01899, EC 1.1.1.42). Catalysed by isocitrate dehydrogenase: KIP84_05010, icd (KIP84_05020). Then: Oxalosuccinate <=> 2-Oxoglutarate + CO2 (R00268, EC 1.1.1.42). Catalysed by isocitrate dehydrogenase: KIP84_05010, icd. Alternatively: Isocitrate + NADP+ <=> 2-Oxoglutarate + CO2 + NADPH + H+ (R00267, EC 1.1.1.42). Catalysed by isocitrate dehydrogenase: KIP84_05010, icd.

[Ornithine biosynthesis, glutamate => ornithine (module M00028, complete in this genome)]
Step 1: L-Glutamate => N-Acetyl-L-glutamate. Acetyl-CoA + L-Glutamate <=> CoA + N-Acetyl-L-glutamate (R00259, EC 2.3.1.1). Catalysed by glutamate N-acetyltransferase / amino-acid N-acetyltransferase: argJ (KIP84_15030); amino-acid N-acetyltransferase: argA (KIP84_18410).
Step 2: N-Acetyl-L-glutamate => N-Acetyl-L-glutamate 5-phosphate. ATP + N-Acetyl-L-glutamate <=> ADP + N-Acetyl-L-glutamate 5-phosphate (R02649, EC 2.7.2.8). Catalysed by acetylglutamate kinase: argB (KIP84_14120).
Step 3: N-Acetyl-L-glutamate 5-phosphate => N-Acetyl-L-glutamate 5-semialdehyde. N-Acetyl-L-glutamate 5-semialdehyde + Orthophosphate + NADP+ <=> N-Acetyl-L-glutamate 5-phosphate + NADPH + H+ (R03443, EC 1.2.1.38). Catalysed by N-acetyl-gamma-glutamyl-phosphate reductase: argC (KIP84_07830).
Step 4: N-Acetyl-L-glutamate 5-semialdehyde => N-Acetylornithine. N-Acetylornithine + 2-Oxoglutarate <=> N-Acetyl-L-glutamate 5-semialdehyde + L-Glutamate (R02283, EC 2.6.1.11). Catalysed by acetylornithine/N-succinyldiaminopimelate aminotransferase: KIP84_07700.
Step 5: N-Acetylornithine => L-Ornithine. N-Acetylornithine + L-Glutamate <=> L-Ornithine + N-Acetyl-L-glutamate (R02282, EC 2.3.1.35). Catalysed by glutamate N-acetyltransferase / amino-acid N-acetyltransferase: argJ.

[Leucine biosynthesis, 2-oxoisovalerate => 2-oxoisocaproate (module M00432, complete in this genome)]
Step 1: 3-Methyl-2-oxobutanoic acid + Acetyl-CoA => alpha-Isopropylmalate. alpha-Isopropylmalate + CoA <=> Acetyl-CoA + 3-Methyl-2-oxobutanoic acid + H2O (R01213, EC 2.3.3.13). Catalysed by 2-isopropylmalate synthase: leuA (KIP84_16200).
Step 2: alpha-Isopropylmalate => (2R,3S)-3-Isopropylmalate. alpha-Isopropylmalate <=> 2-Isopropylmaleate + H2O (R03968, EC 4.2.1.33). Catalysed by 3-isopropylmalate/(R)-2-methylmalate dehydratase large subunit: leuC (KIP84_16490); 3-isopropylmalate/(R)-2-methylmalate dehydratase small subunit: leuD (KIP84_16485). Then: (2R,3S)-3-Isopropylmalate <=> 2-Isopropylmaleate + H2O (R04001, EC 4.2.1.33). Catalysed by 3-isopropylmalate/(R)-2-methylmalate dehydratase large subunit: leuC; 3-isopropylmalate/(R)-2-methylmalate dehydratase small subunit: leuD.
Step 3: (2R,3S)-3-Isopropylmalate => 4-Methyl-2-oxopentanoate. (2R,3S)-3-Isopropylmalate + NAD+ <=> (2S)-2-Isopropyl-3-oxosuccinate + NADH + H+ (R04426, EC 1.1.1.85). Catalysed by 3-isopropylmalate dehydrogenase: leuB (KIP84_16475). Then: 4-Methyl-2-oxopentanoate + CO2 <=> (2S)-2-Isopropyl-3-oxosuccinate (R01652). Non-enzymatic.

[Ectoine biosynthesis, aspartate => ectoine (module M00033, partly present)]
Step 1: L-Aspartate => 4-Phospho-L-aspartate. ATP + L-Aspartate <=> ADP + 4-Phospho-L-aspartate (R00480, EC 2.7.2.4). Catalysed by aspartate kinase: KIP84_12725.
Step 2: 4-Phospho-L-aspartate => L-Aspartate 4-semialdehyde. L-Aspartate 4-semialdehyde + Orthophosphate + NADP+ <=> 4-Phospho-L-aspartate + NADPH + H+ (R02291, EC 1.2.1.11). Catalysed by aspartate-semialdehyde dehydrogenase: asd (KIP84_16430).
Step 3: L-Aspartate 4-semialdehyde => L-2,4-Diaminobutanoate. L-Glutamate + L-Aspartate 4-semialdehyde <=> 2-Oxoglutarate + L-2,4-Diaminobutanoate (R06977, EC 2.6.1.76). Catalysed by diaminobutyrate-2-oxoglutarate transaminase: KIP84_05125.
Step 4: L-2,4-Diaminobutanoate => N(gamma)-Acetyldiaminobutyrate. Reaction R06978. No gene is listed for this step.
Step 5: N(gamma)-Acetyldiaminobutyrate => Ectoine. Reaction R06979. No gene is listed for this step.

[Isoleucine biosynthesis, pyruvate => 2-oxobutanoate (module M00535, partly present)]
Step 1: Pyruvate => (R)-2-Methylmalate. Reaction R07399. No gene is listed for this step.
Step 2: (R)-2-Methylmalate => 2-Methylmaleate. (R)-2-Methylmalate <=> 2-Methylmaleate + H2O (R03896, EC 4.2.1.35). Catalysed by 3-isopropylmalate/(R)-2-methylmalate dehydratase large subunit: leuC; 3-isopropylmalate/(R)-2-methylmalate dehydratase small subunit: leuD.
Step 3: 2-Methylmaleate => D-erythro-3-Methylmalate. 2-Methylmaleate + H2O <=> D-erythro-3-Methylmalate (R03898, EC 4.2.1.35). Catalysed by 3-isopropylmalate/(R)-2-methylmalate dehydratase large subunit: leuC; 3-isopropylmalate/(R)-2-methylmalate dehydratase small subunit: leuD.
Step 4: D-erythro-3-Methylmalate => 2-Oxobutanoate. 2-Oxobutanoate + CO2 + NADH + H+ <=> D-erythro-3-Methylmalate + NAD+ (R00994, EC 1.1.1.85). Catalysed by 3-isopropylmalate dehydrogenase: leuB.

[Further reactions]
2-Oxoglutarate <=> L-Glutamate. L-Alanine + 2-Oxoglutarate <=> Pyruvate + L-Glutamate (R00258, EC 2.6.1.2). Catalysed by alanine-synthesizing transaminase: KIP84_10145.
Links 2-Oxoglutarate + L-Phenylalanine and L-Glutamate + Phenylpyruvate. L-Phenylalanine + 2-Oxoglutarate <=> Phenylpyruvate + L-Glutamate (R00694, EC 2.6.1.1). Catalysed by aspartate aminotransferase: KIP84_04870.
Links 2-Oxoglutarate + L-Tyrosine and L-Glutamate + 3-(4-Hydroxyphenyl)pyruvate. L-Tyrosine + 2-Oxoglutarate <=> 3-(4-Hydroxyphenyl)pyruvate + L-Glutamate (R00734, EC 2.6.1.1). Catalysed by aspartate aminotransferase: KIP84_04870.
2-Oxoglutarate => Succinyl-CoA. 2-Oxoglutarate + CoA + NAD+ <=> Succinyl-CoA + CO2 + NADH + H+ (R08549, EC 1.2.1.105). Catalysed by 2-oxoglutarate dehydrogenase E1 component: KIP84_04025; dihydrolipoyl dehydrogenase: KIP84_02750, lpdA (KIP84_04035), lpdA (KIP84_09080); 2-oxoglutarate dehydrogenase E2 component (dihydrolipoamide succinyltransferase): odhB (KIP84_04030).
2-Oxoadipate => Glutaryl-CoA. 2-Oxoadipate + CoA + NAD+ <=> Glutaryl-CoA + CO2 + NADH + H+ (R01933, EC 1.2.1.-). Catalysed by dihydrolipoyl dehydrogenase: KIP84_02750, lpdA; 2-oxoglutarate dehydrogenase E2 component (dihydrolipoamide succinyltransferase): odhB.
Pyruvate => Acetyl-CoA. Pyruvate + CoA + NAD+ <=> Acetyl-CoA + CO2 + NADH + H+ (R00209, EC 1.2.1.104). Catalysed by pyruvate dehydrogenase E1 component: aceE (KIP84_00790); dihydrolipoyl dehydrogenase: KIP84_02750, lpdA; pyruvate dehydrogenase E2 component (dihydrolipoyllysine-residue acetyltransferase): KIP84_00795, KIP84_09085.
3-Methyl-2-oxobutanoic acid => 2-Methylpropanoyl-CoA. 3-Methyl-2-oxobutanoic acid + CoA + NAD+ <=> 2-Methylpropanoyl-CoA + CO2 + NADH + H+ (R01210, EC 1.2.1.25). Catalysed by dihydrolipoyl dehydrogenase: KIP84_02750, lpdA.
2-Oxobutanoate <=> (S)-2-Aminobutanoate. (S)-2-Aminobutanoate + 2-Oxoglutarate <=> 2-Oxobutanoate + L-Glutamate (R10991, EC 2.6.1.42). Catalysed by branched-chain amino acid aminotransferase: KIP84_02895.
(S)-3-Methyl-2-oxopentanoic acid => (S)-2-Methylbutanoyl-CoA. (S)-3-Methyl-2-oxopentanoic acid + CoA + NAD+ <=> (S)-2-Methylbutanoyl-CoA + CO2 + NADH + H+ (R03171, EC 1.2.1.25). Catalysed by dihydrolipoyl dehydrogenase: KIP84_02750, lpdA.
Oxaloacetate <=> L-Aspartate. L-Aspartate + 2-Oxoglutarate <=> Oxaloacetate + L-Glutamate (R00355, EC 2.6.1.1). Catalysed by aspartate aminotransferase: KIP84_04870.
alpha-Isopropylmalate => (2R,3S)-3-Isopropylmalate. (2R,3S)-3-Isopropylmalate <=> alpha-Isopropylmalate (R10170, EC 4.2.1.33). Catalysed by 3-isopropylmalate/(R)-2-methylmalate dehydratase large subunit: leuC; 3-isopropylmalate/(R)-2-methylmalate dehydratase small subunit: leuD.
(2R,3S)-3-Isopropylmalate => 4-Methyl-2-oxopentanoate. (2R,3S)-3-Isopropylmalate + NAD+ <=> 4-Methyl-2-oxopentanoate + CO2 + NADH + H+ (R10052, EC 1.1.1.85). Catalysed by 3-isopropylmalate dehydrogenase: leuB.
4-Methyl-2-oxopentanoate <=> L-Leucine. L-Leucine + 2-Oxoglutarate <=> 4-Methyl-2-oxopentanoate + L-Glutamate (R01090, EC 2.6.1.42). Catalysed by branched-chain amino acid aminotransferase: KIP84_02895.
4-Methyl-2-oxopentanoate => 3-Methylbutanoyl-CoA. 4-Methyl-2-oxopentanoate + CoA + NAD+ <=> 3-Methylbutanoyl-CoA + CO2 + NADH + H+ (R01651, EC 1.2.1.25). Catalysed by dihydrolipoyl dehydrogenase: KIP84_02750, lpdA.
2-(2'-Methylthio)ethylmalic acid <=> 3-(2'-Methylthio)ethylmalic acid (R08620, EC 4.2.1.170). Catalysed by 3-isopropylmalate/(R)-2-methylmalate dehydratase large subunit: leuC.
Links 2-Oxo-5-methylthiopentanoic acid and Homomethionine. 2-Oxo-5-methylthiopentanoic acid + L-Amino acid <=> Homomethionine + 2-Oxo acid (R08622, EC 2.6.1.-). Catalysed by branched-chain amino acid aminotransferase: KIP84_02895.
2-(3'-Methylthio)propylmalic acid <=> 3-(3'-Methylthio)propylmalic acid (R08624, EC 4.2.1.170). Catalysed by 3-isopropylmalate/(R)-2-methylmalate dehydratase large subunit: leuC.
Links 2-Oxo-6-methylthiohexanoic acid and Dihomomethionine. 2-Oxo-6-methylthiohexanoic acid + L-Amino acid <=> Dihomomethionine + 2-Oxo acid (R08626, EC 2.6.1.-). Catalysed by branched-chain amino acid aminotransferase: KIP84_02895.
2-(4'-Methylthio)butylmalic acid <=> 3-(4'-Methylthio)butylmalic acid (R08628, EC 4.2.1.170). Catalysed by 3-isopropylmalate/(R)-2-methylmalate dehydratase large subunit: leuC.
2-(5'-Methylthio)pentylmalic acid <=> 3-(5'-Methylthio)pentylmalic acid (R08634, EC 4.2.1.170). Catalysed by 3-isopropylmalate/(R)-2-methylmalate dehydratase large subunit: leuC.
2-(6'-Methylthio)hexylmalic acid <=> 3-(6'-Methylthio)hexylmalic acid (R08641, EC 4.2.1.170). Catalysed by 3-isopropylmalate/(R)-2-methylmalate dehydratase large subunit: leuC.
2-(7'-Methylthio)heptylmalic acid <=> 3-(7'-Methylthio)heptylmalic acid (R08645, EC 4.2.1.170). Catalysed by 3-isopropylmalate/(R)-2-methylmalate dehydratase large subunit: leuC.

[Modules complete in this genome]
Valine/isoleucine biosynthesis, pyruvate => valine / 2-oxobutanoate => isoleucine (M00019)
Ornithine biosynthesis, glutamate => ornithine (M00028)
Citrate cycle, first carbon oxidation, oxaloacetate => 2-oxoglutarate (M00010)
Citrate cycle, second carbon oxidation, 2-oxoglutarate => oxaloacetate (M00011)
Leucine biosynthesis, 2-oxoisovalerate => 2-oxoisocaproate (M00432)
Pyruvate oxidation, pyruvate => acetyl-CoA (M00307)
